Cardiolipin Biosynthesis CL(i-12:0/i-17:0/i-16:0/a-13:0) (SMP0052859, PW053767)

Organism: Homo sapiens
Category: Disease

Summary:
Cardiolipin (CL) is an important component of the inner mitochondrial membrane where it constitutes about 20% of the total lipid composition. It is essential for the optimal function of numerous enzymes that are involved in mitochondrial energy metabolism. (Wikipedia) Cardiolipin biosynthesis occurs mainly in the mitochondria, but there also exists an alternative synthesis route for CDP-diacylglycerol that takes place in the endoplasmic reticulum. This second route may supplement this pathway. All membrane-localized enzymes are coloured dark green in the image. First, dihydroxyacetone phosphate (or glycerone phosphate) from glycolysis is used by the cytosolic enzyme glycerol-3-phosphate dehydrogenase [NAD(+)] to synthesize sn-glycerol 3-phosphate. Second, the mitochondrial outer membrane enzyme glycerol-3-phosphate acyltransferase esterifies an acyl-group to the sn-1 position of sn-glycerol 3-phosphate to form 1-acyl-sn-glycerol 3-phosphate (lysophosphatidic acid or LPA). Third, the enzyme 1-acyl-sn-glycerol-3-phosphate acyltransferase converts LPA into phosphatidic acid (PA or 1,2-diacyl-sn-glycerol 3-phosphate) by esterifying an acyl-group to the sn-2 position of the glycerol backbone. PA is then transferred to the inner mitochondrial membrane to continue cardiolipin synthesis. Fourth, magnesium-dependent phosphatidate cytidylyltransferase catalyzes the conversion of PA into CDP-diacylglycerol. Fifth, CDP-diacylglycerol--glycerol-3-phosphate 3-phosphatidyltransferase synthesizes phosphatidylglycerophosphate (PGP). Sixth, phosphatidylglycerophosphatase and protein-tyrosine phosphatase dephosphorylates PGP to form phosphatidylglycerol (PG). Last, cardiolipin synthase catalyzes the synthesis of cardiolipin by transferring a phosphatidyl group from a second CDP-diacylglycerol to PG. It requires a divalent metal cation cofactor. Newly synthesized cardiolipins undergo remodeling, a process carried out by the enzyme tafazzin. A mutated tafazzin gene disrupts this post-synthetic remodeling and causes Barth syndrome (BTHS), an X-linked human disease (PMID: 16973164). BTHS patients seem to lack acyl specificity and consequently, many potential cardiolipin species can exist (PMID: 16226238).

Steps:
1. NADH + Dihydroxyacetone phosphate + Hydrogen Ion => NAD + Glycerol 3-phosphate; catalysed by Glycerol-3-phosphate dehydrogenase [NAD(+)], cytoplasmic (GPD1)
2. Isododecanoyl-CoA + Glycerol 3-phosphate => Coenzyme A + LPA(i-12:0/0:0); catalysed by Glycerol-3-phosphate acyltransferase 1, mitochondrial (GPAM)
3. LPA(i-12:0/0:0) + Isoheptadecanoyl-CoA => Coenzyme A + PA(i-12:0/i-17:0); catalysed by 1-acyl-sn-glycerol-3-phosphate acyltransferase epsilon (AGPAT5)
4. Cytidine triphosphate + PA(i-12:0/i-17:0) => CDP-DG(i-12:0/i-17:0) + Pyrophosphate; catalysed by Phosphatidate cytidylyltransferase 2 (CDS2); EC 2.7.7.41
5. CDP-DG(i-12:0/i-17:0) + Glycerol 3-phosphate => Cytidine monophosphate + PGP(i-12:0/i-17:0); catalysed by CDP-diacylglycerol--glycerol-3-phosphate 3-phosphatidyltransferase, mitochondrial (PGS1); EC 2.7.8.5
6. PGP(i-12:0/i-17:0) + Water => PG(i-12:0/i-17:0) + Phosphate; catalysed by Phosphatidylglycerophosphatase and protein-tyrosine phosphatase 1 (PTPMT1)
7. PG(i-12:0/i-17:0) + CDP-DG(i-16:0/a-13:0) => Cytidine monophosphate + CL(i-12:0/i-17:0/i-16:0/a-13:0); catalysed by Cardiolipin synthase (CRLS1)

Linked pathways:
Glycolysis via Dihydroxyacetone phosphate

Proteins:
Phosphatidate cytidylyltransferase 2 (CDS2, O95674); Cardiolipin synthase (CRLS1, Q9UJA2); CDP-diacylglycerol--glycerol-3-phosphate 3-phosphatidyltransferase, mitochondrial (PGS1, Q32NB8); Glycerol-3-phosphate acyltransferase 1, mitochondrial (GPAM, Q9HCL2); Glycerol-3-phosphate dehydrogenase [NAD(+)], cytoplasmic (GPD1, P21695); Phosphatidylglycerophosphatase and protein-tyrosine phosphatase 1 (PTPMT1, Q8WUK0); 1-acyl-sn-glycerol-3-phosphate acyltransferase epsilon (AGPAT5, Q9NUQ2)

Metabolites:
CDP-DG(i-12:0/i-17:0); CDP-DG(i-16:0/a-13:0); CL(i-12:0/i-17:0/i-16:0/a-13:0); Coenzyme A; Cytidine monophosphate; Cytidine triphosphate; Dihydroxyacetone phosphate; Glycerol 3-phosphate; Hydrogen Ion; Isododecanoyl-CoA; Isoheptadecanoyl-CoA; LPA(i-12:0/0:0); NAD; NADH; PA(i-12:0/i-17:0); PG(i-12:0/i-17:0); PGP(i-12:0/i-17:0); Phosphate; Pyrophosphate; Water

References:
PMID 16678169, PMID 21173190, PMID 22409430, PMID 18238778, PMID 16460752, PMID 24549054, PMID 7772607, PMID 14702039, PMID 17974005